Clavulanic acid biosynthesis in Nocardia brasiliensis
Subsystem of 37326.9 (emmamglass/ProbioticsAndWomensHealth), a genome-scale metabolic model of Nocardia brasiliensis. It holds 3 reactions and 1 gene.
The model file names no subsystems; reactions are grouped by the subsystem or pathway that their identifiers have in BiGG, VMH, KEGG or MetaCyc, so a group may be only a fragment of its pathway.
Gene identifiers with a prefix, such as svi:Svir_33410, appear to be sequence matches in KEGG and can belong to other species.

- Deoxyamidinoproclavaminate + O2 + 2-Oxoglutarate → Amidinoproclavaminate + CO2 + Succinate in the cytosol. Deoxyamidinoproclavaminate,2-Oxoglutarate:Oxygen Oxidoreductase (3-Hydroxylating) (EC 1.14.11.21), encoded by svi:Svir_33410.
- Proclavaminate + O2 + 2-Oxoglutarate → Dihydroclavaminate + H2O + CO2 + Succinate in the cytosol. Proclavaminate,2-Oxoglutarate:Oxygen Oxidoreductase (Cyclyzing) (EC 1.14.11.21), encoded by svi:Svir_33410.
- Dihydroclavaminate + O2 + 2-Oxoglutarate → Clavaminate + H2O + CO2 + Succinate in the cytosol. Dihydroclavaminate,2-Oxoglutarate:Oxygen Oxidoreductase (Desaturating) (EC 1.14.11.21), encoded by svi:Svir_33410.